One subsystem of AGORA2 Lachnoclostridium nov ERR2230132, a genome-scale metabolic model of Lachnoclostridium nov ERR2230132, version 2.01: 4 reactions and 10 genes.
Reactions are grouped by the subsystem they have in other AGORA2 strains.

1. Acetoacetyl Coenzyme A:Acetate Coa-Transferase, EC 6.2.1.16
   Acetoacetate + ATP + Coenzyme A => Acetoacetyl-CoA + AMP + Diphosphate  (cytoplasm)
   Genes: ERR2230132.contigs.RAST.CDS.2311 and unknown gene
   Rhea 16120; KEGG R01357; MetaNetX MNXR95136

2. 2-Oxobutanoate formate lyase, EC 2.3.1.54
   2-Oxobutanoate + Coenzyme A => Formate + Propanoyl-CoA  (cytoplasm)
   Genes: ERR2230132.contigs.RAST.CDS.1141 or ERR2230132.contigs.RAST.CDS.1139 or ERR2230132.contigs.RAST.CDS.2773 or ERR2230132.contigs.RAST.CDS.2583 or ERR2230132.contigs.RAST.CDS.4353
   MetaNetX MNXR3938

3. Phosphate acetyltransferase, EC 2.3.1.8
   hydrogenphosphate + Propanoyl-CoA => Coenzyme A + Propanoyl phosphate  (cytoplasm)
   Genes: ERR2230132.contigs.RAST.CDS.930
   MetaNetX MNXR4501

4. Propionate kinase, EC 2.7.2.1
   ADP + Propanoyl phosphate <=> ATP + Propionate  (cytoplasm)
   Genes: ERR2230132.contigs.RAST.CDS.2373 or ERR2230132.contigs.RAST.CDS.75 or ERR2230132.contigs.RAST.CDS.4361
   MetaNetX MNXR4375

Genes: ERR2230132.contigs.RAST.CDS.2311, ERR2230132.contigs.RAST.CDS.1141, ERR2230132.contigs.RAST.CDS.1139, ERR2230132.contigs.RAST.CDS.2773, ERR2230132.contigs.RAST.CDS.2583, ERR2230132.contigs.RAST.CDS.4353, ERR2230132.contigs.RAST.CDS.2373, ERR2230132.contigs.RAST.CDS.75, ERR2230132.contigs.RAST.CDS.4361, ERR2230132.contigs.RAST.CDS.930

Subsystem: Propanoate metabolism